De Novo Triacylglycerol Biosynthesis TG(i-22:0/14:0/17:0) (SMP0111524, PW112567)

Organism: Bos taurus
Category: Metabolite Pathway / Metabolic
Propagated by homology from SMP0041672

Summary:
A triglyceride (TG, triacylglycerol, TAG, or triacylglyceride) is an ester derived from glycerol and three fatty acids. Triglycerides are the main constituents of body fat in humans and other animals, as well as vegetable fat. They are also present in the blood to enable the bidirectional transference of adipose fat and blood glucose from the liver, and are a major component of human skin oils (Wikipedia). De novo biosynthesis of triglycerides is also known as the phosphatidic acid pathway, and it is mainly associated with the liver and adipose tissue. All membrane-localized enzymes are coloured dark green in the image. First, dihydroxyacetone phosphate (or glycerone phosphate) from glycolysis is used by the cytosolic enzyme glycerol-3-phosphate dehydrogenase [NAD(+)] to synthesize sn-glycerol 3-phosphate. Second, the mitochondrial outer membrane enzyme glycerol-3-phosphate acyltransferase esterifies an acyl-group to the sn-1 position of sn-glycerol 3-phosphate to form 1-acyl-sn-glycerol 3-phosphate (lysophosphatidic acid or LPA). The next three steps are localized to the endoplasmic reticulum membrane. The enzyme 1-acyl-sn-glycerol-3-phosphate acyltransferase converts LPA into phosphatidic acid (1,2-diacyl-sn-glycerol 3-phosphate) by esterifying an acyl-group to the sn-2 position of the glycerol backbone. Next, magnesium-dependent phosphatidate phosphatase catalyzes the conversion of phosphatidic acid into diacylglycerol. Last, the enzyme diacylglycerol O-acyltransferase synthesizes triacylglycerol from diacylglycerol and a fatty acyl-CoA.

Steps:
1. NADH + Dihydroxyacetone phosphate + Hydrogen Ion => NAD + Glycerol 3-phosphate; catalyst: Glycerol-3-phosphate dehydrogenase [NAD(+)], cytoplasmic (GPD1)
2. Isodocosanoyl-CoA + Glycerol 3-phosphate => Coenzyme A + LPA(i-22:0/0:0); catalyst: Dihydroxyacetone phosphate acyltransferase (GNPAT)
3. Transport: LPA(i-22:0/0:0) [Mitochondrial Outer Membrane] => LPA(i-22:0/0:0) [Endoplasmic Reticulum Membrane]
4. LPA(i-22:0/0:0) + Tetradecanoyl-CoA => Coenzyme A + PA(i-22:0/14:0); catalyst: 1-acyl-sn-glycerol-3-phosphate acyltransferase alpha (AGPAT1)
5. PA(i-22:0/14:0) + Water => DG(i-22:0/14:0/0:0) + Phosphate; catalyst: Lipin 1 (LPIN1)
6. DG(i-22:0/14:0/0:0) + Heptadecanoyl-CoA => Coenzyme A + TG(i-22:0/14:0/17:0); catalyst: Diacylglycerol O-acyltransferase 1 (DGAT1)

Linked pathways:
Glycolysis via Dihydroxyacetone phosphate

Proteins:
Glycerol-3-phosphate dehydrogenase [NAD(+)], cytoplasmic (GPD1, Q5EA88); Dihydroxyacetone phosphate acyltransferase (GNPAT, A4IF87); Lipin 1 (LPIN1, E1BPE8); Diacylglycerol O-acyltransferase 1 (DGAT1, Q8MK44); 1-acyl-sn-glycerol-3-phosphate acyltransferase alpha (AGPAT1, Q95JH2)

Metabolites:
Coenzyme A; DG(i-22:0/14:0/0:0); Dihydroxyacetone phosphate; Glycerol 3-phosphate; Heptadecanoyl-CoA; Hydrogen Ion; Isodocosanoyl-CoA; LPA(i-22:0/0:0); NAD; NADH; PA(i-22:0/14:0); Phosphate; TG(i-22:0/14:0/17:0); Tetradecanoyl-CoA; Water

References:
PMID 8944226, PMID 16305752, PMID 11860120, PMID 19393038, PMID 11827942, PMID 12077321